# Fatty acid biosynthesis - Bacillus anthracis Ames Ancestor
KEGG pathway bar00061
Organism: Bacillus anthracis Ames Ancestor (Prokaryotes > Bacteria > Bacilli > Bacillus)
The steps and any description are KEGG's general ones. This genome's genes are matched to them by orthology.
Class: Metabolism > Lipid metabolism

[Fatty acid biosynthesis, elongation (module M00083, complete in this genome)]
Step 1: Acetyl-[acyl-carrier protein] + Malonyl-[acyl-carrier protein] => Acetoacetyl-[acp]. Acetyl-[acyl-carrier protein] + Malonyl-[acyl-carrier protein] <=> Acetoacetyl-[acp] + CO2 + Acyl-carrier protein (R04355, EC 2.3.1.179). Catalysed by 3-oxoacyl-[acyl-carrier-protein] synthase II: fabF (GBAA_1185).
Step 2: Acetoacetyl-[acp] <=> (3R)-3-Hydroxybutanoyl-[acyl-carrier protein]. (3R)-3-Hydroxybutanoyl-[acyl-carrier protein] + NADP+ <=> Acetoacetyl-[acp] + NADPH + H+ (R04533, EC 1.1.1.100). Catalysed by 3-oxoacyl-[acyl-carrier protein] reductase: GBAA_3385, GBAA_3440, GBAA_3610, GBAA_3921, GBAA_4874, fabG (GBAA_3989), GBAA_1847, GBAA_3204.
Step 3: (3R)-3-Hydroxybutanoyl-[acyl-carrier protein] <=> But-2-enoyl-[acyl-carrier protein]. (3R)-3-Hydroxybutanoyl-[acyl-carrier protein] <=> But-2-enoyl-[acyl-carrier protein] + H2O (R04428, EC 4.2.1.59). Catalysed by 3-hydroxyacyl-[acyl-carrier-protein] dehydratase: GBAA_2900, fabZ (GBAA_5508).
Step 4: But-2-enoyl-[acyl-carrier protein] <=> Butyryl-[acp]. Butyryl-[acp] + NAD+ <=> But-2-enoyl-[acyl-carrier protein] + NADH + H+ (R04429, EC 1.3.1.9). Catalysed by enoyl-[acyl-carrier protein] reductase I: fabI (GBAA_1232). Alternatively: Butyryl-[acp] + NADP+ <=> But-2-enoyl-[acyl-carrier protein] + NADPH + H+ (R04430, EC 1.3.1.10). Catalysed by enoyl-[acyl-carrier protein] reductase I: fabI.
Step 5: Butyryl-[acp] + Malonyl-[acyl-carrier protein] => 3-Oxohexanoyl-[acp]. Butyryl-[acp] + Malonyl-[acyl-carrier protein] <=> 3-Oxohexanoyl-[acp] + CO2 + Acyl-carrier protein (R04952, EC 2.3.1.179). Catalysed by 3-oxoacyl-[acyl-carrier-protein] synthase II: fabF.
Step 6: 3-Oxohexanoyl-[acp] <=> (3R)-3-Hydroxyhexanoyl-[acyl-carrier protein]. (3R)-3-Hydroxyhexanoyl-[acyl-carrier protein] + NADP+ <=> 3-Oxohexanoyl-[acp] + NADPH + H+ (R04953, EC 1.1.1.100). Catalysed by 3-oxoacyl-[acyl-carrier protein] reductase: GBAA_3385, GBAA_3440, GBAA_3610, GBAA_3921, GBAA_4874, fabG, GBAA_1847, GBAA_3204.
Step 7: (3R)-3-Hydroxyhexanoyl-[acyl-carrier protein] <=> trans-Hex-2-enoyl-[acp]. (3R)-3-Hydroxyhexanoyl-[acyl-carrier protein] <=> trans-Hex-2-enoyl-[acp] + H2O (R04954, EC 4.2.1.59). Catalysed by 3-hydroxyacyl-[acyl-carrier-protein] dehydratase: GBAA_2900, fabZ.
Step 8: trans-Hex-2-enoyl-[acp] <=> Hexanoyl-[acp]. Hexanoyl-[acp] + NAD+ <=> trans-Hex-2-enoyl-[acp] + NADH + H+ (R04955, EC 1.3.1.9). Catalysed by enoyl-[acyl-carrier protein] reductase I: fabI. Alternatively: Hexanoyl-[acp] + NADP+ <=> trans-Hex-2-enoyl-[acp] + NADPH + H+ (R04956, EC 1.3.1.10). Catalysed by enoyl-[acyl-carrier protein] reductase I: fabI.
Step 9: Hexanoyl-[acp] + Malonyl-[acyl-carrier protein] => 3-Oxooctanoyl-[acp]. Hexanoyl-[acp] + Malonyl-[acyl-carrier protein] <=> 3-Oxooctanoyl-[acp] + CO2 + Acyl-carrier protein (R04957, EC 2.3.1.179). Catalysed by 3-oxoacyl-[acyl-carrier-protein] synthase II: fabF.
Step 10: 3-Oxooctanoyl-[acp] <=> (3R)-3-Hydroxyoctanoyl-[acyl-carrier protein]. (3R)-3-Hydroxyoctanoyl-[acyl-carrier protein] + NADP+ <=> 3-Oxooctanoyl-[acp] + NADPH + H+ (R04536, EC 1.1.1.100). Catalysed by 3-oxoacyl-[acyl-carrier protein] reductase: GBAA_3385, GBAA_3440, GBAA_3610, GBAA_3921, GBAA_4874, fabG, GBAA_1847, GBAA_3204.
Step 11: (3R)-3-Hydroxyoctanoyl-[acyl-carrier protein] <=> trans-Oct-2-enoyl-[acp]. (3R)-3-Hydroxyoctanoyl-[acyl-carrier protein] <=> trans-Oct-2-enoyl-[acp] + H2O (R04537, EC 4.2.1.59). Catalysed by 3-hydroxyacyl-[acyl-carrier-protein] dehydratase: GBAA_2900, fabZ.
Step 12: trans-Oct-2-enoyl-[acp] <=> Octanoyl-[acp]. Octanoyl-[acp] + NAD+ <=> trans-Oct-2-enoyl-[acp] + NADH + H+ (R04958, EC 1.3.1.9). Catalysed by enoyl-[acyl-carrier protein] reductase I: fabI. Alternatively: Octanoyl-[acp] + NADP+ <=> trans-Oct-2-enoyl-[acp] + NADPH + H+ (R04959, EC 1.3.1.10). Catalysed by enoyl-[acyl-carrier protein] reductase I: fabI.
Step 13: Octanoyl-[acp] + Malonyl-[acyl-carrier protein] => 3-Oxodecanoyl-[acp]. Octanoyl-[acp] + Malonyl-[acyl-carrier protein] <=> 3-Oxodecanoyl-[acp] + CO2 + Acyl-carrier protein (R04960, EC 2.3.1.179). Catalysed by 3-oxoacyl-[acyl-carrier-protein] synthase II: fabF.
Step 14: 3-Oxodecanoyl-[acp] <=> (3R)-3-Hydroxydecanoyl-[acyl-carrier protein]. (3R)-3-Hydroxydecanoyl-[acyl-carrier protein] + NADP+ <=> 3-Oxodecanoyl-[acp] + NADPH (R04534, EC 1.1.1.100). Catalysed by 3-oxoacyl-[acyl-carrier protein] reductase: GBAA_3385, GBAA_3440, GBAA_3610, GBAA_3921, GBAA_4874, fabG, GBAA_1847, GBAA_3204.
Step 15: (3R)-3-Hydroxydecanoyl-[acyl-carrier protein] <=> trans-Dec-2-enoyl-[acp]. (3R)-3-Hydroxydecanoyl-[acyl-carrier protein] <=> trans-Dec-2-enoyl-[acp] + H2O (R04535, EC 4.2.1.59). Catalysed by 3-hydroxyacyl-[acyl-carrier-protein] dehydratase: GBAA_2900, fabZ.
Step 16: trans-Dec-2-enoyl-[acp] <=> Decanoyl-[acp]. Decanoyl-[acp] + NAD+ <=> trans-Dec-2-enoyl-[acp] + NADH + H+ (R04961, EC 1.3.1.9). Catalysed by enoyl-[acyl-carrier protein] reductase I: fabI. Alternatively: Decanoyl-[acp] + NADP+ <=> trans-Dec-2-enoyl-[acp] + NADPH + H+ (R04962, EC 1.3.1.10). Catalysed by enoyl-[acyl-carrier protein] reductase I: fabI.
Step 17: Decanoyl-[acp] + Malonyl-[acyl-carrier protein] => 3-Oxododecanoyl-[acp]. Decanoyl-[acp] + Malonyl-[acyl-carrier protein] <=> 3-Oxododecanoyl-[acp] + CO2 + Acyl-carrier protein (R04963, EC 2.3.1.179). Catalysed by 3-oxoacyl-[acyl-carrier-protein] synthase II: fabF.
Step 18: 3-Oxododecanoyl-[acp] <=> (3R)-3-Hydroxydodecanoyl-[acyl-carrier protein]. (3R)-3-Hydroxydodecanoyl-[acyl-carrier protein] + NADP+ <=> 3-Oxododecanoyl-[acp] + NADPH + H+ (R04964, EC 1.1.1.100). Catalysed by 3-oxoacyl-[acyl-carrier protein] reductase: GBAA_3385, GBAA_3440, GBAA_3610, GBAA_3921, GBAA_4874, fabG, GBAA_1847, GBAA_3204.
Step 19: (3R)-3-Hydroxydodecanoyl-[acyl-carrier protein] <=> trans-Dodec-2-enoyl-[acp]. (3R)-3-Hydroxydodecanoyl-[acyl-carrier protein] <=> trans-Dodec-2-enoyl-[acp] + H2O (R04965, EC 4.2.1.59). Catalysed by 3-hydroxyacyl-[acyl-carrier-protein] dehydratase: GBAA_2900, fabZ.
Step 20: trans-Dodec-2-enoyl-[acp] <=> Dodecanoyl-[acyl-carrier protein]. Dodecanoyl-[acyl-carrier protein] + NAD+ <=> trans-Dodec-2-enoyl-[acp] + NADH + H+ (R04724, EC 1.3.1.9). Catalysed by enoyl-[acyl-carrier protein] reductase I: fabI. Alternatively: Dodecanoyl-[acyl-carrier protein] + NADP+ <=> trans-Dodec-2-enoyl-[acp] + NADPH + H+ (R04725, EC 1.3.1.10). Catalysed by enoyl-[acyl-carrier protein] reductase I: fabI.
Step 21: Dodecanoyl-[acyl-carrier protein] + Malonyl-[acyl-carrier protein] => 3-Oxotetradecanoyl-[acp]. Dodecanoyl-[acyl-carrier protein] + Malonyl-[acyl-carrier protein] <=> 3-Oxotetradecanoyl-[acp] + CO2 + Acyl-carrier protein (R04726, EC 2.3.1.179). Catalysed by 3-oxoacyl-[acyl-carrier-protein] synthase II: fabF.
Step 22: 3-Oxotetradecanoyl-[acp] <=> (3R)-3-Hydroxytetradecanoyl-[acyl-carrier protein]. (3R)-3-Hydroxytetradecanoyl-[acyl-carrier protein] + NADP+ <=> 3-Oxotetradecanoyl-[acp] + NADPH + H+ (R04566, EC 1.1.1.100). Catalysed by 3-oxoacyl-[acyl-carrier protein] reductase: GBAA_3385, GBAA_3440, GBAA_3610, GBAA_3921, GBAA_4874, fabG, GBAA_1847, GBAA_3204.
Step 23: (3R)-3-Hydroxytetradecanoyl-[acyl-carrier protein] <=> trans-Tetradec-2-enoyl-[acp]. (3R)-3-Hydroxytetradecanoyl-[acyl-carrier protein] <=> trans-Tetradec-2-enoyl-[acp] + H2O (R04568, EC 4.2.1.59). Catalysed by 3-hydroxyacyl-[acyl-carrier-protein] dehydratase: GBAA_2900, fabZ.
Step 24: trans-Tetradec-2-enoyl-[acp] <=> Tetradecanoyl-[acp]. Tetradecanoyl-[acp] + NAD+ <=> trans-Tetradec-2-enoyl-[acp] + NADH + H+ (R04966, EC 1.3.1.9). Catalysed by enoyl-[acyl-carrier protein] reductase I: fabI. Alternatively: Tetradecanoyl-[acp] + NADP+ <=> trans-Tetradec-2-enoyl-[acp] + NADPH + H+ (R04967, EC 1.3.1.10). Catalysed by enoyl-[acyl-carrier protein] reductase I: fabI.
Step 25: Tetradecanoyl-[acp] + Malonyl-[acyl-carrier protein] => 3-Oxohexadecanoyl-[acp]. Tetradecanoyl-[acp] + Malonyl-[acyl-carrier protein] <=> 3-Oxohexadecanoyl-[acp] + CO2 + Acyl-carrier protein (R04968, EC 2.3.1.179). Catalysed by 3-oxoacyl-[acyl-carrier-protein] synthase II: fabF.
Step 26: 3-Oxohexadecanoyl-[acp] <=> (3R)-3-Hydroxypalmitoyl-[acyl-carrier protein]. (3R)-3-Hydroxypalmitoyl-[acyl-carrier protein] + NADP+ <=> 3-Oxohexadecanoyl-[acp] + NADPH + H+ (R04543, EC 1.1.1.100). Catalysed by 3-oxoacyl-[acyl-carrier protein] reductase: GBAA_3385, GBAA_3440, GBAA_3610, GBAA_3921, GBAA_4874, fabG, GBAA_1847, GBAA_3204.
Step 27: (3R)-3-Hydroxypalmitoyl-[acyl-carrier protein] <=> trans-Hexadec-2-enoyl-[acp]. (3R)-3-Hydroxypalmitoyl-[acyl-carrier protein] <=> trans-Hexadec-2-enoyl-[acp] + H2O (R04544, EC 4.2.1.59). Catalysed by 3-hydroxyacyl-[acyl-carrier-protein] dehydratase: GBAA_2900, fabZ.
Step 28: trans-Hexadec-2-enoyl-[acp] <=> Hexadecanoyl-[acp]. Hexadecanoyl-[acp] + NAD+ <=> trans-Hexadec-2-enoyl-[acp] + NADH + H+ (R04969, EC 1.3.1.9). Catalysed by enoyl-[acyl-carrier protein] reductase I: fabI. Alternatively: Hexadecanoyl-[acp] + NADP+ <=> trans-Hexadec-2-enoyl-[acp] + NADPH + H+ (R04970, EC 1.3.1.10). Catalysed by enoyl-[acyl-carrier protein] reductase I: fabI.

[Fatty acid biosynthesis, initiation (module M00082, complete in this genome)]
Step 1: Acetyl-CoA <=> Malonyl-CoA. ATP + Acetyl-CoA + HCO3- <=> ADP + Orthophosphate + Malonyl-CoA (R00742, EC 6.4.1.2). Catalysed by acetyl-CoA carboxylase, biotin carboxylase subunit: accC (GBAA_4408), GBAA_2548; acetyl-CoA carboxylase carboxyl transferase subunit alpha: accA (GBAA_4845); acetyl-CoA carboxylase carboxyl transferase subunit beta: accD (GBAA_4846); acetyl-CoA carboxylase biotin carboxyl carrier protein: accB (GBAA_4409), GBAA_2549.
Step 2: Malonyl-CoA => Malonyl-[acyl-carrier protein]. Malonyl-CoA + Acyl-carrier protein <=> CoA + Malonyl-[acyl-carrier protein] (R01626, EC 2.3.1.39). Catalysed by [acyl-carrier-protein] S-malonyltransferase: fabD (GBAA_3990).
Step 3: From the substrate of step 1: Acetyl-CoA => Acetyl-[acyl-carrier protein]. Reaction R01624. No gene is listed for this step.
Step 4: Acetyl-[acyl-carrier protein] + Malonyl-[acyl-carrier protein] => Acetoacetyl-[acp]. Reaction R04355 (fabF), as in step 1 of module M00083.
- Alternative to steps 3-4: Acetyl-CoA + Malonyl-[acyl-carrier protein] => Acetoacetyl-[acp]. Acetyl-CoA + Malonyl-[acyl-carrier protein] <=> Acetoacetyl-[acp] + CoA + CO2 (R10707, EC 2.3.1.180). Catalysed by 3-oxoacyl-[acyl-carrier-protein] synthase III: GBAA_3251, GBAA_1826, fabH (GBAA_1184), GBAA_1930.

[Further reactions]
- Hexadecanoic acid => Palmitoyl-CoA. ATP + Hexadecanoic acid + CoA <=> AMP + Palmitoyl-CoA + Diphosphate (R01280, EC 6.2.1.3). Catalysed by long-chain-fatty-acid---CoA ligase: GBAA_1091, fadD (GBAA_4763).
- Acyl-[acyl-carrier protein] + Malonyl-[acyl-carrier protein] => 3-Oxoacyl-[acyl-carrier protein]. Acyl-[acyl-carrier protein] + Malonyl-[acyl-carrier protein] <=> 3-Oxoacyl-[acyl-carrier protein] + CO2 + Acyl-carrier protein (R02768, EC 2.3.1.179). Catalysed by 3-oxoacyl-[acyl-carrier-protein] synthase II: fabF.
- 3-Oxoacyl-[acyl-carrier protein] <=> (3R)-3-Hydroxyacyl-[acyl-carrier protein]. (3R)-3-Hydroxyacyl-[acyl-carrier protein] + NADP+ <=> 3-Oxoacyl-[acyl-carrier protein] + NADPH + H+ (R02767, EC 1.1.1.100). Catalysed by 3-oxoacyl-[acyl-carrier protein] reductase: GBAA_3385, GBAA_3440, GBAA_3610, GBAA_3921, GBAA_4874, fabG, GBAA_1847, GBAA_3204.
- (3R)-3-Hydroxyacyl-[acyl-carrier protein] <=> trans-2,3-Dehydroacyl-[acyl-carrier protein]. (3R)-3-Hydroxyacyl-[acyl-carrier protein] <=> trans-2,3-Dehydroacyl-[acyl-carrier protein] + H2O (R10208, EC 4.2.1.59). Catalysed by 3-hydroxyacyl-[acyl-carrier-protein] dehydratase: GBAA_2900, fabZ.
- trans-2,3-Dehydroacyl-[acyl-carrier protein] <=> Acyl-[acyl-carrier protein]. Acyl-[acyl-carrier protein] + NAD+ <=> trans-2,3-Dehydroacyl-[acyl-carrier protein] + NADH + H+ (R01403, EC 1.3.1.9). Catalysed by enoyl-[acyl-carrier protein] reductase I: fabI.
- trans-2,3-Dehydroacyl-[acyl-carrier protein] <=> Acyl-[acyl-carrier protein]. Acyl-[acyl-carrier protein] + NADP+ <=> trans-2,3-Dehydroacyl-[acyl-carrier protein] + NADPH + H+ (R01404, EC 1.3.1.10). Catalysed by enoyl-[acyl-carrier protein] reductase I: fabI.
- Hexadecanoyl-[acp] + Malonyl-[acyl-carrier protein] => 3-Oxostearoyl-[acp]. Hexadecanoyl-[acp] + Malonyl-[acyl-carrier protein] <=> 3-Oxostearoyl-[acp] + Acyl-carrier protein + CO2 (R07762, EC 2.3.1.179). Catalysed by 3-oxoacyl-[acyl-carrier-protein] synthase II: fabF.
- 3-Oxostearoyl-[acp] <=> (3R)-3-Hydroxyoctadecanoyl-[acyl-carrier protein]. 3-Oxostearoyl-[acp] + NADPH + H+ <=> (3R)-3-Hydroxyoctadecanoyl-[acyl-carrier protein] + NADP+ (R07763, EC 1.1.1.100). Catalysed by 3-oxoacyl-[acyl-carrier protein] reductase: GBAA_3385, GBAA_3440, GBAA_3610, GBAA_3921, GBAA_4874, fabG, GBAA_1847, GBAA_3204.
- (3R)-3-Hydroxyoctadecanoyl-[acyl-carrier protein] <=> (2E)-Octadecenoyl-[acp]. (3R)-3-Hydroxyoctadecanoyl-[acyl-carrier protein] <=> (2E)-Octadecenoyl-[acp] + H2O (R07764, EC 2.3.1.-, 4.2.1.-). Catalysed by 3-hydroxyacyl-[acyl-carrier-protein] dehydratase: GBAA_2900, fabZ.
- (2E)-Octadecenoyl-[acp] <=> Octadecanoyl-[acyl-carrier protein]. (2E)-Octadecenoyl-[acp] + NADH + H+ <=> Octadecanoyl-[acyl-carrier protein] + NAD+ (R07765, EC 1.3.1.9). Catalysed by enoyl-[acyl-carrier protein] reductase I: fabI.
- Long-chain fatty acid => Long-chain acyl-CoA. ATP + Long-chain fatty acid + CoA <=> AMP + Diphosphate + Long-chain acyl-CoA (R00390, EC 6.2.1.3). Catalysed by long-chain-fatty-acid---CoA ligase: GBAA_1091, fadD.

[Other genes on the map]
- acpP (GBAA_3988): acyl carrier protein [K02078]

[Modules complete in this genome]
- beta-Oxidation, acyl-CoA synthesis (M00086)
- Fatty acid biosynthesis, initiation (M00082)
- Fatty acid biosynthesis, elongation (M00083)
